O-glycan degradation in Escherichia coli 2866550
Subsystem of AGORA2 Escherichia coli 2866550, a genome-scale metabolic model of Escherichia coli 2866550, version 2.01. It holds 5 reactions and 2 genes.

- CMP-N-acetyl-beta-neuraminate(2-) + ganglioside GM1 <-> CMP + GD1b + H+ in the cytosol. GD1b synthase, encoded by EC2866550_RS20975.
- N-Acetyl-D-galactosaminyl-1,4-beta-N-acetylneuraminyl-2,3-alpha-D- galactosyl-1,4-beta-D-glucosylceramide + CMP-N-acetyl-beta-neuraminate(2-) <-> CMP + GD2 + H+ in the cytosol. GD2 synthase, encoded by EC2866550_RS20975.
- CMP-N-acetyl-beta-neuraminate(2-) + GT1a <-> CMP + GQ1 + H+ in the cytosol. GQ1 synthase, encoded by EC2866550_RS20975.
- CMP-N-acetyl-beta-neuraminate(2-) + N-acetylneuraminosyl-D-galactosyl-N-acetyl-D-galactosaminyl-(N-acetylneuraminosyl)-D-galactosyl-D-glucosylceramide dianion <-> CMP + GT1b + H+ in the cytosol. GT1b synthase, encoded by EC2866550_RS20975.
- GT1b + H2O -> N-acetylneuraminate + GD1b in the cytosol. Sialidase, Cytosol (Neu2), encoded by WP_001709032.1.